Nitrogen metabolism in an organism or community that the file does not name
Subsystem of SRR9275370.asm1 (Gibbons-Lab/2021_microbiome_course_data), a genome-scale metabolic model of an organism or community that the file does not name. It holds 6 reactions and 3 genes.
The model file names no subsystems; reactions are grouped by the subsystem or pathway that their identifiers have in BiGG, VMH, KEGG or MetaCyc, so a group may be only a fragment of its pathway.

reaction | equation | compartment | EC | gene rule | PMID
ALLTN: Allantoinase | Allantoin + H2O → Allantoate + H+ | cytosol | 3.5.2.5 | - | -
H2CO3D: Carboxylic acid dissociation | CO2 + H2O ⇌ Carbonic acid | cytosol | - | k141_24_3 | -
NTRIR3pp: Nitrite Reductase (Ubiquinole-8, periplasm) | 2 H+ [periplasm] + Nitrite [periplasm] + 3 Ubiquinol-8 [cytosol] → 2 H2O [periplasm] + Ammonium [periplasm] + 3 Ubiquinone-8 [cytosol] | several | - | - | -
UGLYCH: Ureidoglycolate hydrolase | H2O + 2 H+ + (-)-Ureidoglycolate → CO2 + Glyoxylate + 2 Ammonium | cytosol | 3.5.1.116, 3.5.3.19 | - | -
GDH1: Glutamate dehydrogenase (NAD) | L-Glutamate + H2O + Nicotinamide adenine dinucleotide ⇌ 2-Oxoglutarate + 2 H+ + Nicotinamide adenine dinucleotide - reduced + Ammonia | cytosol | 1.4.1.2, 1.4.1.3, 1.4.1.4 | k141_12_52 | -
GLMS_syn: L-glutamate ferredoxin oxidoreductase | 2-Oxoglutarate + 2 Reduced ferredoxin + L-Glutamine + 2 H+ → 2 Oxidized ferredoxin + 2 L-Glutamate | cytosol | 1.4.7.1 | k141_19_7 | -